Path2Models BMID000000140684: Naphthalene degradation
Organism: Acinetobacter baumannii (strain AB307-0294)
2 reactions and 3 genes.
The model assigns no subsystems; reactions are grouped by the KEGG pathway of their KEGG reaction, so a group may be only a fragment of its pathway. Arrows are two-way because the pipeline did not curate directions.

1. 1-hydroxymethylnaphthalene:NAD+ oxidoreductase, EC 1.1.1.1
   H(+) + NADH(2-) + 1-naphthaldehyde ⇌ (1-naphthyl)methanol + NAD(+)  (intracellular)
   Genes: ABBFA_000747 or ABBFA_001368 or ABBFA_001721

2. (2-naphthyl)methanol:NAD+ oxidoreductase, EC 1.1.1.1, 1.1.1.90
   H(+) + NADH(2-) + 2-naphthaldehyde ⇌ (2-naphthyl)methanol + NAD(+)  (intracellular)
   Genes: ABBFA_000747 or ABBFA_001368 or ABBFA_001721